Cardiolipin Biosynthesis CL(8:0/13:0/18:2(9Z,11Z)/i-22:0) (SMP0227673)

Organism: Homo sapiens
Category: Metabolite Pathway / Metabolic

Description
Cardiolipin (CL) is an important component of the inner mitochondrial membrane where it constitutes about 20% of the total lipid composition. It is essential for the optimal function of numerous enzymes that are involved in mitochondrial energy metabolism (Wikipedia). Cardiolipin biosynthesis occurs mainly in the mitochondria, but there also exists an alternative synthesis route for CDP-diacylglycerol that takes place in the endoplasmic reticulum. This second route may supplement this pathway. All membrane-localized enzymes are coloured dark green in the image. First, dihydroxyacetone phosphate (or glycerone phosphate) from glycolysis is used by the cytosolic enzyme glycerol-3-phosphate dehydrogenase [NAD(+)] to synthesize sn-glycerol 3-phosphate. Second, the mitochondrial outer membrane enzyme glycerol-3-phosphate acyltransferase esterifies an acyl-group to the sn-1 position of sn-glycerol 3-phosphate to form 1-acyl-sn-glycerol 3-phosphate (lysophosphatidic acid or LPA). Third, the enzyme 1-acyl-sn-glycerol-3-phosphate acyltransferase converts LPA into phosphatidic acid (PA or 1,2-diacyl-sn-glycerol 3-phosphate) by esterifying an acyl-group to the sn-2 position of the glycerol backbone. PA is then transferred to the inner mitochondrial membrane to continue cardiolipin synthesis. Fourth, magnesium-dependent phosphatidate cytidylyltransferase catalyzes the conversion of PA into CDP-diacylglycerol. Fifth, CDP-diacylglycerol--glycerol-3-phosphate 3-phosphatidyltransferase synthesizes phosphatidylglycerophosphate (PGP). Sixth, phosphatidylglycerophosphatase and protein-tyrosine phosphatase dephosphorylates PGP to form phosphatidylglycerol (PG). Last, cardiolipin synthase catalyzes the synthesis of cardiolipin by transferring a phosphatidyl group from a second CDP-diacylglycerol to PG. It requires a divalent metal cation cofactor.

Proteins
Glycerol-3-phosphate dehydrogenase [NAD(+)], cytoplasmic (GPD1, P21695); 1-Acyl-sn-glycerol-3-phosphate acyltransferase epsilon (AGPAT5, Q9NUQ2); Phosphatidate cytidylyltransferase 2 (CDS2, O95674); CDP-diacylglycerol--glycerol-3-phosphate 3-phosphatidyltransferase, mitochondrial (PGS1, Q32NB8); Phosphatidylglycerophosphatase and protein-tyrosine phosphatase 1 (PTPMT1, Q8WUK0); Cardiolipin synthase (CRLS1, Q9UJA2); Glycerol-3-phosphate acyltransferase

Genes in the diagram
GPAM

Metabolites
CDP-DG(18:2(9Z,11Z)/i-22:0); Coenzyme A; Cytidine monophosphate; Cytidine triphosphate; Dihydroxyacetone phosphate; Glycerol 3-phosphate; Hydrogen Ion; LysoPA(8:0/0:0); NAD; NADH; Octanoyl-CoA; PA(8:0/13:0); PG(16:0/16:0); Phosphate; Pyrophosphate; Tridecanoyl-CoA; Water

Reactions among these elements
1. Dihydroxyacetone phosphate + NADH => Glycerol 3-phosphate + NAD; catalyst: Glycerol-3-phosphate dehydrogenase [NAD(+)], cytoplasmic (GPD1)
2. Octanoyl-CoA + Glycerol 3-phosphate => Coenzyme A + LysoPA(8:0/0:0); catalyst: Glycerol-3-phosphate acyltransferase (GPAM)
3. LysoPA(8:0/0:0) + Tridecanoyl-CoA => Coenzyme A + PA(8:0/13:0); catalyst: 1-Acyl-sn-glycerol-3-phosphate acyltransferase epsilon

References
PMID 16678169, PMID 21173190, PMID 22409430, PMID 18238778, PMID 16460752, PMID 24549054, PMID 7772607, PMID 14702039, PMID 17974005